One subsystem of 458253.0 (lanl/friendlyNets), a genome-scale metabolic model of uncultured Coprococcus sp.: 3 reactions and 4 genes.
The model file names no subsystems; reactions are grouped by the subsystem or pathway that their identifiers have in BiGG, VMH, KEGG or MetaCyc, so a group may be only a fragment of its pathway.

reaction | equation | compartment | EC | gene rule | PMID
Sedoheptulose 1,7-bisphosphate D-glyceraldehyde-3-phosphate-lyase | Sedoheptulose 1,7-bisphosphate <=> D-Erythrose4-phosphate + Glycerone-phosphate | cytosol | 4.1.2.-, 4.1.2.13 | SCG97682.1 | -
D-Fructose 6-phosphate:D-glyceraldehyde-3-phosphate glycolaldehyde transferase | D-fructose-6-phosphate + Glyceraldehyde3-phosphate <=> D-Xylulose5-phosphate + D-Erythrose4-phosphate | cytosol | 2.2.1.1 | SCI35949.1 or SCI35912.1 | -
D-fructose-6-phosphate D-erythrose-4-phosphate-lyase (adding phosphate; acetyl-phosphate-forming) | Phosphate + D-fructose-6-phosphate => H2O + Acetylphosphate + D-Erythrose4-phosphate | cytosol | 4.1.2.22 | SCH54601.1 | -

Subsystem: Carbon fixation in photosynthetic organisms